AGORA2 Enterobacter mori 800721 17: Aminosugar metabolism
Organism: Enterobacter mori 800721 17
15 reactions and 15 genes.

1. Hexosaminidase (AHEXASE3), EC 3.2.1.52
   N,N-diacetylchitobiose + H2O <=> 2 N-acetyl-D-glucosamine  (cytosol)
   Genes: CA284_RS16145

2. Hexokinase (D-Glucosamine:ATP) (HEX10), EC 2.7.1.1, 2.7.1.8
   ATP + D-Glucosamine => ADP + D-Glucosamine 6-phosphate + H+  (cytosol)

3. Glucosamine-6-Phosphate Deaminase (G6PDA), EC 3.5.99.6
   D-Glucosamine 6-phosphate + H2O => D-Fructose 6-phosphate + Ammonium  (cytosol)
   Genes: CA284_RS09825

4. Glutamine-Fructose-6-Phosphate Transaminase (GF6PTA), EC 2.6.1.16
   D-Fructose 6-phosphate + L-glutamine => D-Glucosamine 6-phosphate + L-glutamate  (cytosol)
   Genes: CA284_RS05400

5. UDP-N-Acetylglucosamine Diphosphorylase (UAGDP), EC 2.7.7.23
   N-Acetyl-D-glucosamine 1-phosphate + H+ + UTP => Diphosphate + UDP-N-acetyl-alpha-D-glucosamine(2-)  (cytosol)
   Genes: CA284_RS05405 and CA284_RS05405

6. UDP-N-acetylglucosamine 2-epimerase (UAG2E), EC 5.1.3.14
   UDP-N-acetyl-alpha-D-glucosamine(2-) <=> UDP-N-acetyl-D-mannosamine  (cytosol)
   Genes: CA284_RS04670 or CA284_RS03130 or CA284_RS19520

7. UDP-N-acetyl-D-mannosamine oxidoreductase (UACMAMO), EC 1.1.1.336
   H2O + 2 NAD+ + UDP-N-acetyl-D-mannosamine => 3 H+ + 2 NADH + UDP-N-acetyl-D-mannosaminouronate  (cytosol)
   Genes: CA284_RS04665

8. UDP-N-acetyl-D-glucosamine 2-epimerase (Hydrolysis) (UAG2EMA), EC 3.2.1.183, 5.1.3.14, 5.1.3.7
   H2O + UDP-N-acetyl-alpha-D-glucosamine(2-) <=> N-acetyl-D-mannosamine + H+ + UDP  (cytosol)
   Genes: CA284_RS04670 or CA284_RS03130 or CA284_RS19520

9. N-acetylneuraminate synthase (ACNAMS), EC 2.5.1.56, 4.1.3.19
   N-acetyl-D-mannosamine + H2O + Phosphoenolpyruvate => N-acetylneuraminate + phosphate  (cytosol)
   Genes: CA284_RS03135

10. N-Acetyl-D-Mannosamine Kinase (AMANK), EC 2.7.1.60
   N-acetyl-D-mannosamine + ATP => N-acetyl-D-mannosamine 6-phosphate(2-) + ADP + H+  (cytosol)
   Genes: CA284_RS01060

11. N-acetylmannosamine 6-phosphate epimerase (AMANAPEr), EC 5.1.3.9
   N-acetyl-D-mannosamine 6-phosphate(2-) <=> N-acetyl-D-glucosamine 6-phosphate(2-)  (cytosol)
   Genes: CA284_RS22735

12. N-Acetylglucosamine-6-Phosphate Deacetylase (AGDC), EC 3.5.1.25
   N-acetyl-D-glucosamine 6-phosphate(2-) + H2O => Acetate + D-Glucosamine 6-phosphate  (cytosol)
   Genes: CA284_RS09820

13. UDP-N-Acetylglucosamine 4-Epimerase (UAG4E), EC 5.1.3.7
   UDP-N-acetyl-alpha-D-glucosamine(2-) <=> UDP-N-acetyl-D-galactosamine(2-)  (cytosol)
   Genes: CA284_RS10155 or CA284_RS10155

14. UDP-N-acetylglucosamine acyltransferase (UAGAAT), EC 2.3.1.129
   (R)-3-Hydroxytetradecanoyl-[acyl-carrier protein] + UDP-N-acetyl-alpha-D-glucosamine(2-) <=> acyl carrier protein + UDP-3-O-(3-hydroxytetradecanoyl)-N-acetylglucosamine  (cytosol)
   Genes: CA284_RS11875

15. UDP-N-acetylglucosamine 1-carboxyvinyltransferase (EC 2.5.1.7) (UAGCVT_r)
   Phosphoenolpyruvate + UDP-N-acetyl-alpha-D-glucosamine(2-) <=> phosphate + UDP-N-acetyl-3-O-(1-carboxyvinyl)-D-glucosamine  (cytosol)
   Genes: CA284_RS00095